Cardiolipin Biosynthesis CL(18:2(9Z,12Z)/18:1(9Z)/16:0/22:6(4Z,7Z,10Z,13Z,16Z,19Z)) (SMP0657312)

Organism: Rattus norvegicus
Category: Metabolite Pathway / Metabolic
Propagated by homology from SMP0217

Summary
Cardiolipin (CL) is an important component of the inner mitochondrial membrane where it constitutes about 20% of the total lipid composition. It is essential for the optimal function of numerous enzymes that are involved in mitochondrial energy metabolism (Wikipedia). Cardiolipin biosynthesis occurs mainly in the mitochondria, but there also exists an alternative synthesis route for CDP-diacylglycerol that takes place in the endoplasmic reticulum. This second route may supplement this pathway. All membrane-localized enzymes are coloured dark green in the image. First, dihydroxyacetone phosphate (or glycerone phosphate) from glycolysis is used by the cytosolic enzyme glycerol-3-phosphate dehydrogenase [NAD(+)] to synthesize sn-glycerol 3-phosphate. Second, the mitochondrial outer membrane enzyme glycerol-3-phosphate acyltransferase esterifies an acyl-group to the sn-1 position of sn-glycerol 3-phosphate to form 1-acyl-sn-glycerol 3-phosphate (lysophosphatidic acid or LPA). Third, the enzyme 1-acyl-sn-glycerol-3-phosphate acyltransferase converts LPA into phosphatidic acid (PA or 1,2-diacyl-sn-glycerol 3-phosphate) by esterifying an acyl-group to the sn-2 position of the glycerol backbone. PA is then transferred to the inner mitochondrial membrane to continue cardiolipin synthesis. Fourth, magnesium-dependent phosphatidate cytidylyltransferase catalyzes the conversion of PA into CDP-diacylglycerol. Fifth, CDP-diacylglycerol--glycerol-3-phosphate 3-phosphatidyltransferase synthesizes phosphatidylglycerophosphate (PGP). Sixth, phosphatidylglycerophosphatase and protein-tyrosine phosphatase dephosphorylates PGP to form phosphatidylglycerol (PG). Last, cardiolipin synthase catalyzes the synthesis of cardiolipin by transferring a phosphatidyl group from a second CDP-diacylglycerol to PG. It requires a divalent metal cation cofactor.

References
PMID 15057822, PMID 22673903, PMID 15489334, PMID 15632090